SRR22360839_bin.3 (ParkinsonLab/Chicken_microbiome): glycolysis III (from glucose)
Organism: an organism or community that the file does not name
28 reactions and 5 genes.

- ATP + D-Glucose → H+ + ADP + D-glucose-6-phosphate in the cytosol. ATP:D-glucose 6-phosphotransferase (EC 2.7.1.1, 2.7.1.2), encoded by k141_126663_825_1.
- D-glucose-6-phosphate ⇌ D-fructose-6-phosphate in the cytosol. D-glucose-6-phosphate aldose-ketose-isomerase (EC 5.3.1.9), encoded by k141_34917_1455_1.
- ATP + D-fructose-6-phosphate → H+ + ADP + D-fructose-1,6-bisphosphate in the cytosol. ATP:D-fructose-6-phosphate 1-phosphotransferase (EC 2.7.1.11), encoded by k141_110046_721_2.
- D-fructose-1,6-bisphosphate ⇌ Glyceraldehyde3-phosphate + Glycerone-phosphate in the cytosol. D-fructose-1,6-bisphosphate D-glyceraldehyde-3-phosphate-lyase (glycerone-phosphate-forming) (EC 4.1.2.13, 4.1.2.7), encoded by k141_60866_125_976.
- Sedoheptulose 1,7-bisphosphate ⇌ Glycerone-phosphate + D-Erythrose4-phosphate in the cytosol. Sedoheptulose 1,7-bisphosphate D-glyceraldehyde-3-phosphate-lyase (EC 4.1.2.13, 4.1.2.7), encoded by k141_60866_125_976.
- D-fructose-1-phosphate ⇌ D-Glyceraldehyde + Glycerone-phosphate in the cytosol. D-Fructose 1-phosphate D-glyceraldehyde-3-phosphate-lyase (EC 4.1.2.13, 4.1.2.7), encoded by k141_60866_125_976.
- 1,6-di-O-phosphonato-beta-D-fructofuranose ⇌ Glyceraldehyde3-phosphate + Glycerone-phosphate in the cytosol. beta-D-fructose-1,6-bisphosphate D-glyceraldehyde-3-phosphate-lyase (glycerone-phosphate-forming) (EC 4.1.2.13, 4.1.2.7), encoded by k141_60866_125_976.
- CTP + D-fructose-6-phosphate → H+ + CDP + D-fructose-1,6-bisphosphate in the cytosol. CTP:D-fructose-6-phosphate 1-phosphotransferase (EC 2.7.1.11), encoded by k141_110046_721_2.
- UTP + D-fructose-6-phosphate → H+ + UDP + D-fructose-1,6-bisphosphate in the cytosol. UTP:D-fructose-6-phosphate 1-phosphotransferase (EC 2.7.1.11), encoded by k141_110046_721_2.
- ITP + D-fructose-6-phosphate → H+ + D-fructose-1,6-bisphosphate + IDP in the cytosol. ITP:D-fructose-6-phosphate 1-phosphotransferase (EC 2.7.1.11), encoded by k141_110046_721_2.
- beta-D-Glucose 6-phosphate ⇌ D-fructose-6-phosphate in the cytosol. beta-D-Glucose 6-phosphate ketol-isomerase (EC 5.3.1.9), encoded by k141_34917_1455_1.
- D-glucose-6-phosphate ⇌ beta-D-Glucose 6-phosphate in the cytosol. alpha-D-Glucose 6-phosphate ketol-isomerase (EC 5.3.1.9), encoded by k141_34917_1455_1.
- 2-Phospho-D-glycerate ⇌ 3-Phosphoglycerate in the cytosol. 2-Phospho-D-glycerate 2,3-phosphomutase (EC 5.4.2.12), encoded by k141_19491_511_1824.
- ATP + beta-D-Glucose → H+ + ADP + beta-D-Glucose 6-phosphate in the cytosol. ATP:beta-D-glucose 6-phosphotransferase (EC 2.7.1.1, 2.7.1.2), encoded by k141_126663_825_1.
- ATP + Sedoheptulose7-phosphate → H+ + ADP + Sedoheptulose 1,7-bisphosphate in the cytosol. ATP:Sedoheptulose 7-phosphate 1-phosphotransferase (EC 2.7.1.11), encoded by k141_110046_721_2.
- CTP + Sedoheptulose7-phosphate → H+ + CDP + Sedoheptulose 1,7-bisphosphate in the cytosol. CTP:Sedoheptulose 7-phosphate 1-phosphotransferase (EC 2.7.1.11), encoded by k141_110046_721_2.
- UTP + Sedoheptulose7-phosphate → H+ + UDP + Sedoheptulose 1,7-bisphosphate in the cytosol. UTP:Sedoheptulose 7-phosphate 1-phosphotransferase (EC 2.7.1.11), encoded by k141_110046_721_2.
- ITP + Sedoheptulose7-phosphate → H+ + IDP + Sedoheptulose 1,7-bisphosphate in the cytosol. ITP:Sedoheptulose 7-phosphate 1-phosphotransferase (EC 2.7.1.11), encoded by k141_110046_721_2.
- ATP + D-Tagatose 6-phosphate → H+ + ADP + D-Tagatose 1,6-biphosphate in the cytosol. ATP:D-tagatose-6-phosphate 1-phosphotransferase (EC 2.7.1.11), encoded by k141_110046_721_2.
- CTP + D-Tagatose 6-phosphate → H+ + CDP + D-Tagatose 1,6-biphosphate in the cytosol. CTP:D-Tagatose 6-phosphate 1-phosphotransferase (EC 2.7.1.11), encoded by k141_110046_721_2.
- UTP + D-Tagatose 6-phosphate → H+ + UDP + D-Tagatose 1,6-biphosphate in the cytosol. UTP:D-Tagatose 6-phosphate 1-phosphotransferase (EC 2.7.1.11), encoded by k141_110046_721_2.
- ITP + D-Tagatose 6-phosphate → H+ + IDP + D-Tagatose 1,6-biphosphate in the cytosol. ITP:D-Tagatose 6-phosphate 1-phosphotransferase (EC 2.7.1.11), encoded by k141_110046_721_2.
- ATP + ALPHA-D-GLUCOSE → H+ + ADP + 6-O-phosphonato-alpha-D-glucopyranose in the cytosol. ATP:alpha-D-glucose 6-phosphotransferase (EC 2.7.1.1, 2.7.1.2), encoded by k141_126663_825_1.
- 6-O-phosphonato-alpha-D-glucopyranose ⇌ 6-O-phosphonato-beta-D-fructofuranose in the cytosol. alpha-D-Glucose 6-phosphate ketol-isomerase (EC 5.3.1.9), encoded by k141_34917_1455_1.
- CTP + 6-O-phosphonato-beta-D-fructofuranose → H+ + CDP + 1,6-di-O-phosphonato-beta-D-fructofuranose in the cytosol. CTP:D-fructose-6-phosphate 1-phosphotransferase (EC 2.7.1.11), encoded by k141_110046_721_2.
- UTP + 6-O-phosphonato-beta-D-fructofuranose → H+ + UDP + 1,6-di-O-phosphonato-beta-D-fructofuranose in the cytosol. UTP:D-fructose-6-phosphate 1-phosphotransferase (EC 2.7.1.11), encoded by k141_110046_721_2.
- ITP + 6-O-phosphonato-beta-D-fructofuranose → H+ + IDP + 1,6-di-O-phosphonato-beta-D-fructofuranose in the cytosol. ITP:D-fructose-6-phosphate 1-phosphotransferase (EC 2.7.1.11), encoded by k141_110046_721_2.
- ATP + 6-O-phosphonato-beta-D-fructofuranose → H+ + ADP + 1,6-di-O-phosphonato-beta-D-fructofuranose in the cytosol. ATP:D-fructose-6-phosphate 1-phosphotransferase (EC 2.7.1.11), encoded by k141_110046_721_2.